Pathway: Metabolic pathways - Moritella sp. 36 (part 4 of 7)
KEGG pathway moq01100
Organism: Moritella sp. 36 (Prokaryotes > Bacteria > other Gammaproteobacteria > Moritella)
Derived from the reference map by orthology, which does not show that the pathway is active here.
Only part of this genome's gene assignments is listed here.

## Tetrahydrofolate biosynthesis, GTP => THF (module M00126, partly present)
9. From the product of step 7: 6-(Hydroxymethyl)-7,8-dihydropterin <=> Dihydropteroate. 6-(Hydroxymethyl)-7,8-dihydropterin + 4-Aminobenzoate <=> Dihydropteroate + H2O (R03066, EC 2.5.1.15). Catalysed by dihydropteroate synthase: folP (HWV03_03665).
10. From the product of step 8: 6-Hydroxymethyl-7,8-dihydropterin diphosphate <=> Dihydropteroate. 6-Hydroxymethyl-7,8-dihydropterin diphosphate + 4-Aminobenzoate <=> Diphosphate + Dihydropteroate (R03067, EC 2.5.1.15). Catalysed by dihydropteroate synthase: folP.
11. Dihydropteroate <=> Dihydrofolate. ATP + Dihydropteroate + L-Glutamate <=> ADP + Orthophosphate + Dihydrofolate (R02237, EC 6.3.2.12, 6.3.2.17). Catalysed by dihydrofolate synthase / folylpolyglutamate synthase: folC (HWV03_06835).
12. Dihydrofolate <=> Tetrahydrofolate. Tetrahydrofolate + NAD+ <=> Dihydrofolate + NADH + H+ (R00936, EC 1.5.1.3). Catalysed by dihydrofolate reductase: folA (HWV03_02825); dihydrofolate reductase (trimethoprim resistance protein): dfrA (HWV03_09180). Alternatively: Tetrahydrofolate + NADP+ <=> Dihydrofolate + NADPH + H+ (R00939, EC 1.5.1.3). Catalysed by dihydrofolate reductase: folA; dihydrofolate reductase (trimethoprim resistance protein): dfrA.

## De novo purine biosynthesis, PRPP + glutamine => IMP (module M00048, partly present)
1. 5-Phospho-alpha-D-ribose 1-diphosphate + L-Glutamine <=> 5-Phosphoribosylamine. 5-Phosphoribosylamine + Diphosphate + L-Glutamate <=> L-Glutamine + 5-Phospho-alpha-D-ribose 1-diphosphate + H2O (R01072, EC 2.4.2.14). Catalysed by amidophosphoribosyltransferase: purF (HWV03_06850).
2. 5-Phosphoribosylamine <=> 5'-Phosphoribosylglycinamide. ATP + 5-Phosphoribosylamine + Glycine <=> ADP + Orthophosphate + 5'-Phosphoribosylglycinamide (R04144, EC 6.3.4.13). Catalysed by phosphoribosylamine---glycine ligase: purD (HWV03_19645).
3. 5'-Phosphoribosylglycinamide <=> 5'-Phosphoribosyl-N-formylglycinamide. 10-Formyltetrahydrofolate + 5'-Phosphoribosylglycinamide <=> Tetrahydrofolate + 5'-Phosphoribosyl-N-formylglycinamide (R04325, EC 2.1.2.2). Catalysed by phosphoribosylglycinamide formyltransferase 1: purN (HWV03_18640). Alternatively: Formate + ATP + 5'-Phosphoribosylglycinamide <=> ADP + Orthophosphate + 5'-Phosphoribosyl-N-formylglycinamide (R06974, EC 6.3.1.21). Catalysed by phosphoribosylglycinamide formyltransferase 2: purT (HWV03_12810).
4. 5'-Phosphoribosyl-N-formylglycinamide <=> 2-(Formamido)-N1-(5'-phosphoribosyl)acetamidine. ATP + 5'-Phosphoribosyl-N-formylglycinamide + L-Glutamine + H2O <=> ADP + Orthophosphate + 2-(Formamido)-N1-(5'-phosphoribosyl)acetamidine + L-Glutamate (R04463, EC 6.3.5.3). Catalysed by phosphoribosylformylglycinamidine synthase: purL (HWV03_18245).
5. 2-(Formamido)-N1-(5'-phosphoribosyl)acetamidine <=> Aminoimidazole ribotide. ATP + 2-(Formamido)-N1-(5'-phosphoribosyl)acetamidine <=> ADP + Orthophosphate + Aminoimidazole ribotide (R04208, EC 6.3.3.1). Catalysed by phosphoribosylformylglycinamidine cyclo-ligase: purM (HWV03_18635).
6. Aminoimidazole ribotide <=> 5-Carboxyamino-1-(5-phospho-D-ribosyl)imidazole. Reaction R07404.
7. 5-Carboxyamino-1-(5-phospho-D-ribosyl)imidazole <=> 1-(5-Phospho-D-ribosyl)-5-amino-4-imidazolecarboxylate (R07405, EC 5.4.99.18). Catalysed by 5-(carboxyamino)imidazole ribonucleotide mutase: purE (HWV03_00445).
8. 1-(5-Phospho-D-ribosyl)-5-amino-4-imidazolecarboxylate <=> 1-(5'-Phosphoribosyl)-5-amino-4-(N-succinocarboxamide)-imidazole. Reaction R04591.
9. 1-(5'-Phosphoribosyl)-5-amino-4-(N-succinocarboxamide)-imidazole <=> 1-(5'-Phosphoribosyl)-5-amino-4-imidazolecarboxamide. 1-(5'-Phosphoribosyl)-5-amino-4-(N-succinocarboxamide)-imidazole <=> Fumarate + 1-(5'-Phosphoribosyl)-5-amino-4-imidazolecarboxamide (R04559, EC 4.3.2.2). Catalysed by adenylosuccinate lyase: purB.
10. 1-(5'-Phosphoribosyl)-5-amino-4-imidazolecarboxamide <=> 1-(5'-Phosphoribosyl)-5-formamido-4-imidazolecarboxamide. 10-Formyltetrahydrofolate + 1-(5'-Phosphoribosyl)-5-amino-4-imidazolecarboxamide <=> Tetrahydrofolate + 1-(5'-Phosphoribosyl)-5-formamido-4-imidazolecarboxamide (R04560, EC 2.1.2.3). Catalysed by phosphoribosylaminoimidazolecarboxamide formyltransferase / IMP cyclohydrolase: purH (HWV03_19640).
11. 1-(5'-Phosphoribosyl)-5-formamido-4-imidazolecarboxamide <=> IMP. IMP + H2O <=> 1-(5'-Phosphoribosyl)-5-formamido-4-imidazolecarboxamide (R01127, EC 3.5.4.10). Catalysed by phosphoribosylaminoimidazolecarboxamide formyltransferase / IMP cyclohydrolase: purH.

## Pentose phosphate pathway (Pentose phosphate cycle) (module M00004, partly present)
1. beta-D-Glucose 6-phosphate <=> D-Glucono-1,5-lactone 6-phosphate. Reaction R02736 or R10907.
2. D-Glucono-1,5-lactone 6-phosphate <=> 6-Phospho-D-gluconate. D-Glucono-1,5-lactone 6-phosphate + H2O <=> 6-Phospho-D-gluconate (R02035, EC 3.1.1.31). Catalysed by 6-phosphogluconolactonase: pgl (HWV03_14230).
3. 6-Phospho-D-gluconate <=> D-Ribulose 5-phosphate. 6-Phospho-D-gluconate + NADP+ <=> D-Ribulose 5-phosphate + CO2 + NADPH + H+ (R01528, EC 1.1.1.44). Catalysed by 6-phosphogluconate dehydrogenase: gndA (HWV03_06080). Alternatively: 6-Phospho-D-gluconate + NAD+ <=> D-Ribulose 5-phosphate + CO2 + NADH + H+ (R10221, EC 1.1.1.343). Catalysed by 6-phosphogluconate dehydrogenase: gndA.
4. D-Ribulose 5-phosphate <=> D-Xylulose 5-phosphate. Reaction R01529 (HWV03_01535), as in step 4 of module M00007.
5. From the product of step 3: D-Ribulose 5-phosphate <=> D-Ribose 5-phosphate. Reaction R01056 (rpiA), as in step 5 of module M00007.
6. D-Ribose 5-phosphate + D-Xylulose 5-phosphate <=> Sedoheptulose 7-phosphate + D-Glyceraldehyde 3-phosphate. Reaction R01641 (tkt), as in step 3 of module M00007.
7. Sedoheptulose 7-phosphate + D-Glyceraldehyde 3-phosphate <=> D-Erythrose 4-phosphate + D-Fructose 6-phosphate. Reaction R08575 (tal), as in step 2 of module M00007.
8. D-Erythrose 4-phosphate + D-Xylulose 5-phosphate <=> D-Fructose 6-phosphate + D-Glyceraldehyde 3-phosphate. Reaction R01067 (tkt), as in step 1 of module M00007.
9. D-Fructose 6-phosphate <=> alpha-D-Glucose 6-phosphate. alpha-D-Glucose 6-phosphate <=> D-Fructose 6-phosphate (R13199, EC 5.3.1.9). Catalysed by glucose-6-phosphate isomerase: pgi (HWV03_22275).
10. alpha-D-Glucose 6-phosphate <=> beta-D-Glucose 6-phosphate (R02739, EC 5.1.3.15, 5.3.1.9). Catalysed by glucose-6-phosphate 1-epimerase: HWV03_05090; glucose-6-phosphate isomerase: pgi.

## KDO2-lipid A biosynthesis, Raetz pathway, LpxL-LpxM type (module M00060, partly present)
1. UDP-N-acetyl-alpha-D-glucosamine <=> UDP-3-O-(3-hydroxytetradecanoyl)-N-acetylglucosamine. (3R)-3-Hydroxytetradecanoyl-[acyl-carrier protein] + UDP-N-acetyl-alpha-D-glucosamine <=> Acyl-carrier protein + UDP-3-O-(3-hydroxytetradecanoyl)-N-acetylglucosamine (R04567, EC 2.3.1.129). Catalysed by UDP-N-acetylglucosamine acyltransferase: lpxA (HWV03_02770).
2. UDP-3-O-(3-hydroxytetradecanoyl)-N-acetylglucosamine <=> UDP-3-O-(3-hydroxytetradecanoyl)-D-glucosamine. UDP-3-O-(3-hydroxytetradecanoyl)-N-acetylglucosamine + H2O <=> UDP-3-O-(3-hydroxytetradecanoyl)-D-glucosamine + Acetate (R04587, EC 3.5.1.108). Catalysed by UDP-3-O-[3-hydroxymyristoyl] N-acetylglucosamine deacetylase: lpxC (HWV03_01295).
3. UDP-3-O-(3-hydroxytetradecanoyl)-D-glucosamine <=> UDP-2,3-bis(3-hydroxytetradecanoyl)glucosamine. UDP-3-O-(3-hydroxytetradecanoyl)-D-glucosamine + (3R)-3-Hydroxytetradecanoyl-[acyl-carrier protein] <=> UDP-2,3-bis(3-hydroxytetradecanoyl)glucosamine + Acyl-carrier protein (R04550, EC 2.3.1.191). Catalysed by UDP-3-O-[3-hydroxymyristoyl] glucosamine N-acyltransferase: lpxD (HWV03_02760).
4. UDP-2,3-bis(3-hydroxytetradecanoyl)glucosamine <=> Lipid X. UDP-2,3-bis(3-hydroxytetradecanoyl)glucosamine + H2O <=> UMP + Lipid X (R04549, EC 3.6.1.54). Catalysed by UDP-2,3-diacylglucosamine hydrolase: lpxH (HWV03_06855).
5. UDP-2,3-bis(3-hydroxytetradecanoyl)glucosamine + Lipid X <=> Lipid A disaccharide. Reaction R04606.
6. Lipid A disaccharide <=> 2,3,2'3'-Tetrakis(3-hydroxytetradecanoyl)-D-glucosaminyl-1,6-beta-D-glucosamine 1,4'-bisphosphate. ATP + Lipid A disaccharide <=> ADP + 2,3,2'3'-Tetrakis(3-hydroxytetradecanoyl)-D-glucosaminyl-1,6-beta-D-glucosamine 1,4'-bisphosphate (R04657, EC 2.7.1.130). Catalysed by tetraacyldisaccharide 4'-kinase: lpxK (HWV03_12680).
7. 2,3,2'3'-Tetrakis(3-hydroxytetradecanoyl)-D-glucosaminyl-1,6-beta-D-glucosamine 1,4'-bisphosphate <=> 3-Deoxy-D-manno-octulosonyl-lipid IV(A). 2,3,2'3'-Tetrakis(3-hydroxytetradecanoyl)-D-glucosaminyl-1,6-beta-D-glucosamine 1,4'-bisphosphate + CMP-3-deoxy-D-manno-octulosonate <=> 3-Deoxy-D-manno-octulosonyl-lipid IV(A) + CMP (R04658, EC 2.4.99.12). Catalysed by 3-deoxy-D-manno-octulosonic-acid transferase: waaA (HWV03_21475).
8. 3-Deoxy-D-manno-octulosonyl-lipid IV(A) <=> KDO2-lipid IVA. 3-Deoxy-D-manno-octulosonyl-lipid IV(A) + CMP-3-deoxy-D-manno-octulosonate <=> KDO2-lipid IVA + CMP (R05074, EC 2.4.99.13). Catalysed by 3-deoxy-D-manno-octulosonic-acid transferase: waaA.
9. KDO2-lipid IVA <=> Lauroyl-KDO2-lipid IV(A). Dodecanoyl-[acyl-carrier protein] + KDO2-lipid IVA <=> Lauroyl-KDO2-lipid IV(A) + Acyl-carrier protein (R05146, EC 2.3.1.241). Catalysed by Kdo2-lipid IVA lauroyltransferase/acyltransferase: lpxL (HWV03_01775), lpxL (HWV03_14120).
10. Lauroyl-KDO2-lipid IV(A) <=> KDO2-lipid A. Tetradecanoyl-[acp] + Lauroyl-KDO2-lipid IV(A) <=> KDO2-lipid A + Acyl-carrier protein (R05075, EC 2.3.1.243). Catalysed by lauroyl-Kdo2-lipid IVA myristoyltransferase: lpxM (HWV03_12045).

## Citrate cycle (TCA cycle, Krebs cycle) (module M00009, partly present)
1. Acetyl-CoA + Oxaloacetate <=> Citrate. Reaction R00351 (prpC), as in step 1 of module M00012.
2. Citrate <=> Isocitrate. Reaction R01325 (acnB), as in step 2 of module M00012. Then: Reaction R01900 (acnB), as in step 3 of module M00012. Alternatively: Citrate <=> Isocitrate (R01324, EC 4.2.1.3). Catalysed by aconitate hydratase 2 / 2-methylisocitrate dehydratase: acnB.
3. Isocitrate <=> 2-Oxoglutarate. Reaction R01899 then R00268 or R00267 or R00709.
4. 2-Oxoglutarate + Enzyme N6-(lipoyl)lysine => [Dihydrolipoyllysine-residue succinyltransferase] S-succinyldihydrolipoyllysine. 2-Oxoglutarate + Thiamin diphosphate <=> 3-Carboxy-1-hydroxypropyl-ThPP + CO2 (R00621, EC 1.2.4.2). Catalysed by 2-oxoglutarate dehydrogenase E1 component: sucA (HWV03_12465). Then: 3-Carboxy-1-hydroxypropyl-ThPP + Enzyme N6-(lipoyl)lysine <=> [Dihydrolipoyllysine-residue succinyltransferase] S-succinyldihydrolipoyllysine + Thiamin diphosphate (R03316, EC 1.2.4.2). Catalysed by 2-oxoglutarate dehydrogenase E1 component: sucA. Alternatively: 2-Oxoglutarate + Enzyme N6-(lipoyl)lysine <=> [Dihydrolipoyllysine-residue succinyltransferase] S-succinyldihydrolipoyllysine + CO2 (R01700, EC 1.2.4.2). Catalysed by 2-oxoglutarate dehydrogenase E1 component: sucA.
5. [Dihydrolipoyllysine-residue succinyltransferase] S-succinyldihydrolipoyllysine => Succinyl-CoA + Enzyme N6-(dihydrolipoyl)lysine. Succinyl-CoA + Enzyme N6-(dihydrolipoyl)lysine <=> CoA + [Dihydrolipoyllysine-residue succinyltransferase] S-succinyldihydrolipoyllysine (R02570, EC 2.3.1.61). Catalysed by 2-oxoglutarate dehydrogenase E2 component (dihydrolipoamide succinyltransferase): odhB (HWV03_12460).
6. Enzyme N6-(dihydrolipoyl)lysine <=> Enzyme N6-(lipoyl)lysine. Reaction R07618 (lpdA, HWV03_16135), as in step 4 of module M00036.
7. Succinyl-CoA <=> Succinate. ATP + Succinate + CoA <=> ADP + Orthophosphate + Succinyl-CoA (R00405, EC 6.2.1.5). Catalysed by succinyl-CoA synthetase alpha subunit: sucD (HWV03_12450); succinyl-CoA synthetase beta subunit: sucC (HWV03_12455).
8. Succinate <=> Fumarate. Reaction R02164 (sdhA, sdhC, sdhD, frdA, HWV03_15655, HWV03_15650, frdD), as in step 6 of module M00982.
9. Fumarate <=> (S)-Malate. Reaction R01082 (HWV03_04555, HWV03_08060), as in step 7 of module M00982.
10. (S)-Malate <=> Oxaloacetate. Reaction R00342 (mdh), as in step 8 of module M00982.

## Glycolysis (Embden-Meyerhof pathway), glucose => pyruvate (module M00001, partly present)
1. alpha-D-Glucose <=> alpha-D-Glucose 6-phosphate. Reaction R01786 or R02189 or R09085.
2. alpha-D-Glucose 6-phosphate <=> D-Fructose 6-phosphate. Reaction R13199 (pgi), as in step 9 of module M00004.
3. D-Fructose 6-phosphate <=> D-Fructose 1,6-bisphosphate. ATP + D-Fructose 6-phosphate <=> ADP + D-Fructose 1,6-bisphosphate (R00756, EC 2.7.1.11). Catalysed by 6-phosphofructokinase 1: pfkA (HWV03_07735).
4. D-Fructose 1,6-bisphosphate <=> Glycerone phosphate + D-Glyceraldehyde 3-phosphate. Reaction R01068 (fbaA), as in step 7 of module M00003.
5. Glycerone phosphate <=> D-Glyceraldehyde 3-phosphate. Reaction R01015.
6. D-Glyceraldehyde 3-phosphate <=> 3-Phospho-D-glyceroyl phosphate. Reaction R01061 (HWV03_05110), as in step 5 of module M00003.
7. 3-Phospho-D-glyceroyl phosphate <=> 3-Phospho-D-glycerate. Reaction R01512 (HWV03_18170), as in step 4 of module M00003.
8. 3-Phospho-D-glycerate <=> 2-Phospho-D-glycerate. Reaction R01518 (gpmM), as in step 3 of module M00003.
9. 2-Phospho-D-glycerate <=> Phosphoenolpyruvate. Reaction R00658 (eno), as in step 2 of module M00003.
10. Phosphoenolpyruvate <=> Pyruvate. ATP + Pyruvate <=> ADP + Phosphoenolpyruvate (R00200, EC 2.7.1.40). Catalysed by pyruvate kinase: pyk (HWV03_04570), pykF (HWV03_12040).

## Menaquinone biosynthesis, chorismate (+ polyprenyl-PP) => menaquinol (module M00116, partly present)
1. Chorismate <=> Isochorismate (R01717, EC 5.4.4.2). Catalysed by menaquinone-specific isochorismate synthase: HWV03_07775.
2. Isochorismate <=> 2-Succinyl-5-enolpyruvyl-6-hydroxy-3-cyclohexene-1-carboxylate. Isochorismate + 2-Oxoglutarate <=> 2-Succinyl-5-enolpyruvyl-6-hydroxy-3-cyclohexene-1-carboxylate + CO2 (R08165, EC 2.2.1.9). Catalysed by 2-succinyl-5-enolpyruvyl-6-hydroxy-3-cyclohexene-1-carboxylate synthase: menD (HWV03_07780).
3. 2-Succinyl-5-enolpyruvyl-6-hydroxy-3-cyclohexene-1-carboxylate <=> (1R,6R)-6-Hydroxy-2-succinylcyclohexa-2,4-diene-1-carboxylate. 2-Succinyl-5-enolpyruvyl-6-hydroxy-3-cyclohexene-1-carboxylate <=> (1R,6R)-6-Hydroxy-2-succinylcyclohexa-2,4-diene-1-carboxylate + Pyruvate (R08166, EC 4.2.99.20). Catalysed by 2-succinyl-6-hydroxy-2,4-cyclohexadiene-1-carboxylate synthase: menH (HWV03_07785).
4. (1R,6R)-6-Hydroxy-2-succinylcyclohexa-2,4-diene-1-carboxylate <=> 2-Succinylbenzoate. 2-Succinylbenzoate + H2O <=> (1R,6R)-6-Hydroxy-2-succinylcyclohexa-2,4-diene-1-carboxylate (R04031, EC 4.2.1.113). Catalysed by o-succinylbenzoate synthase: menC (HWV03_07795).
5. 2-Succinylbenzoate <=> 2-Succinylbenzoyl-CoA. ATP + 2-Succinylbenzoate + CoA <=> AMP + Diphosphate + 2-Succinylbenzoyl-CoA (R04030, EC 6.2.1.26). Catalysed by o-succinylbenzoate---CoA ligase: menE (HWV03_07800).
6. 2-Succinylbenzoyl-CoA <=> 1,4-Dihydroxy-2-naphthoyl-CoA. 2-Succinylbenzoyl-CoA <=> 1,4-Dihydroxy-2-naphthoyl-CoA + H2O (R07263, EC 4.1.3.36). Catalysed by naphthoate synthase: menB (HWV03_07790).
7. 1,4-Dihydroxy-2-naphthoyl-CoA <=> 1,4-Dihydroxy-2-naphthoate. Reaction R07262.
8. 1,4-Dihydroxy-2-naphthoate + all-trans-Polyprenyl diphosphate <=> Demethylmenaquinol. all-trans-Polyprenyl diphosphate + 1,4-Dihydroxy-2-naphthoate <=> Demethylmenaquinol + Diphosphate + CO2 (R10757, EC 2.5.1.74). Catalysed by 1,4-dihydroxy-2-naphthoate polyprenyltransferase: menA (HWV03_15710).
9. Demethylmenaquinol <=> Menaquinol. Demethylmenaquinol + S-Adenosyl-L-methionine <=> Menaquinol + S-Adenosyl-L-homocysteine (R09736, EC 2.1.1.163). Catalysed by demethylmenaquinone methyltransferase / 2-methoxy-6-polyprenyl-1,4-benzoquinol methylase: ubiE.

## C5 isoprenoid biosynthesis, non-mevalonate pathway (module M00096, partly present)
1. D-Glyceraldehyde 3-phosphate + Pyruvate <=> 1-Deoxy-D-xylulose 5-phosphate. Pyruvate + D-Glyceraldehyde 3-phosphate <=> 1-Deoxy-D-xylulose 5-phosphate + CO2 (R05636, EC 2.2.1.7). Catalysed by 1-deoxy-D-xylulose-5-phosphate synthase: dxs (HWV03_03410).
2. 1-Deoxy-D-xylulose 5-phosphate <=> 2-C-Methyl-D-erythritol 4-phosphate. 2-C-Methyl-D-erythritol 4-phosphate + NADP+ <=> 1-Deoxy-D-xylulose 5-phosphate + NADPH + H+ (R05688, EC 1.1.1.267). Catalysed by 1-deoxy-D-xylulose-5-phosphate reductoisomerase: ispC (HWV03_02740).
3. 2-C-Methyl-D-erythritol 4-phosphate <=> 4-(Cytidine 5'-diphospho)-2-C-methyl-D-erythritol. 2-C-Methyl-D-erythritol 4-phosphate + CTP <=> 4-(Cytidine 5'-diphospho)-2-C-methyl-D-erythritol + Diphosphate (R05633, EC 2.7.7.60). Catalysed by 2-C-methyl-D-erythritol 4-phosphate cytidylyltransferase: ispD (HWV03_19955).
4. 4-(Cytidine 5'-diphospho)-2-C-methyl-D-erythritol <=> 2-Phospho-4-(cytidine 5'-diphospho)-2-C-methyl-D-erythritol. 4-(Cytidine 5'-diphospho)-2-C-methyl-D-erythritol + ATP <=> 2-Phospho-4-(cytidine 5'-diphospho)-2-C-methyl-D-erythritol + ADP (R05634, EC 2.7.1.148). Catalysed by 4-diphosphocytidyl-2-C-methyl-D-erythritol kinase: ispE (HWV03_02565).
5. 2-Phospho-4-(cytidine 5'-diphospho)-2-C-methyl-D-erythritol <=> 2-C-Methyl-D-erythritol 2,4-cyclodiphosphate. 2-Phospho-4-(cytidine 5'-diphospho)-2-C-methyl-D-erythritol <=> 2-C-Methyl-D-erythritol 2,4-cyclodiphosphate + CMP (R05637, EC 4.6.1.12). Catalysed by 2-C-methyl-D-erythritol 2,4-cyclodiphosphate synthase: ispF (HWV03_19950).
6. 2-C-Methyl-D-erythritol 2,4-cyclodiphosphate <=> 1-Hydroxy-2-methyl-2-butenyl 4-diphosphate. 2-C-Methyl-D-erythritol 2,4-cyclodiphosphate + 2 Reduced ferredoxin <=> 1-Hydroxy-2-methyl-2-butenyl 4-diphosphate + H2O + 2 Oxidized ferredoxin (R08689, EC 1.17.7.1). Catalysed by (E)-4-hydroxy-3-methylbut-2-enyl-diphosphate synthase: ispG (HWV03_18800). Alternatively: 1-Hydroxy-2-methyl-2-butenyl 4-diphosphate + H2O + Oxidized flavodoxin <=> 2-C-Methyl-D-erythritol 2,4-cyclodiphosphate + Reduced flavodoxin (R10859, EC 1.17.7.3). Catalysed by (E)-4-hydroxy-3-methylbut-2-enyl-diphosphate synthase: ispG.
7. 1-Hydroxy-2-methyl-2-butenyl 4-diphosphate <=> Isopentenyl diphosphate. 1-Hydroxy-2-methyl-2-butenyl 4-diphosphate + 2 Reduced ferredoxin + 2 H+ <=> Isopentenyl diphosphate + 2 Oxidized ferredoxin + H2O (R05884, EC 1.17.7.4). Catalysed by 4-hydroxy-3-methylbut-2-en-1-yl diphosphate reductase: ispH (HWV03_19785).
8. Isopentenyl diphosphate <=> Dimethylallyl diphosphate. Reaction R01123.

## Reductive citrate cycle (Arnon-Buchanan cycle) (module M00173, partly present)
1. Acetyl-CoA <=> Pyruvate. Reaction R01196 or R10866.
2. Pyruvate <=> Phosphoenolpyruvate. ATP + Pyruvate + H2O <=> AMP + Phosphoenolpyruvate + Orthophosphate (R00199, EC 2.7.9.2). Catalysed by pyruvate, water dikinase: ppsA (HWV03_05060), HWV03_13905.
3. Phosphoenolpyruvate <=> Oxaloacetate. Orthophosphate + Oxaloacetate <=> H2O + Phosphoenolpyruvate + CO2 (R00345, EC 4.1.1.31). Catalysed by phosphoenolpyruvate carboxylase: ppc (HWV03_00630).
4. Oxaloacetate <=> (S)-Malate. Reaction R00342 (mdh), as in step 8 of module M00982.
5. (S)-Malate <=> Fumarate. Reaction R01082 (HWV03_04555, HWV03_08060), as in step 7 of module M00982.
6. Fumarate <=> Succinate. Reaction R02164 (sdhA, sdhC, sdhD, frdA, HWV03_15655, HWV03_15650, frdD), as in step 6 of module M00982.
7. Succinate <=> Succinyl-CoA. Reaction R00405 (sucD, sucC), as in step 7 of module M00009.
8. Succinyl-CoA <=> 2-Oxoglutarate. Reaction R01197.
9. 2-Oxoglutarate <=> Isocitrate. Reaction R00267.
10. Isocitrate <=> cis-Aconitate. Reaction R01900 (acnB), as in step 3 of module M00012.
11. cis-Aconitate <=> Citrate. Reaction R01325 (acnB), as in step 2 of module M00012.
12. Citrate <=> (3S)-Citryl-CoA. Reaction R01322.
13. (3S)-Citryl-CoA <=> Oxaloacetate + Acetyl-CoA. Reaction R00354.

## Pimeloyl-ACP biosynthesis, BioC-BioH pathway, malonyl-ACP => pimeloyl-ACP (module M00572, partly present)
1. Malonyl-[acyl-carrier protein] <=> Malonyl-[acp] methyl ester. S-Adenosyl-L-methionine + Malonyl-[acyl-carrier protein] <=> S-Adenosyl-L-homocysteine + Malonyl-[acp] methyl ester (R09543, EC 2.1.1.197). Catalysed by malonyl-CoA O-methyltransferase: bioC (HWV03_12715).
2. Malonyl-[acp] methyl ester <=> 3-Ketoglutaryl-[acp] methyl ester. Malonyl-[acp] methyl ester + Malonyl-[acyl-carrier protein] <=> 3-Ketoglutaryl-[acp] methyl ester + CO2 + Acyl-carrier protein (R10115, EC 2.3.1.179, 2.3.1.41). Catalysed by 3-oxoacyl-[acyl-carrier-protein] synthase I: fabB, HWV03_14820; 3-oxoacyl-[acyl-carrier-protein] synthase II: fabF, HWV03_14805.
3. 3-Ketoglutaryl-[acp] methyl ester <=> 3-Hydroxyglutaryl-[acp] methyl ester. 3-Ketoglutaryl-[acp] methyl ester + NADPH + H+ <=> 3-Hydroxyglutaryl-[acp] methyl ester + NADP+ (R10116, EC 1.1.1.100). Catalysed by 3-oxoacyl-[acyl-carrier protein] reductase: fabG, HWV03_12095.
4. 3-Hydroxyglutaryl-[acp] methyl ester <=> Enoylglutaryl-[acp] methyl ester. 3-Hydroxyglutaryl-[acp] methyl ester <=> Enoylglutaryl-[acp] methyl ester + H2O (R10117, EC 4.2.1.59). Catalysed by 3-hydroxyacyl-[acyl-carrier-protein] dehydratase: fabZ.
5. Enoylglutaryl-[acp] methyl ester <=> Glutaryl-[acp] methyl ester. Reaction R10118.
6. Glutaryl-[acp] methyl ester <=> 3-Ketopimeloyl-[acp] methyl ester. Glutaryl-[acp] methyl ester + Malonyl-[acyl-carrier protein] <=> 3-Ketopimeloyl-[acp] methyl ester + CO2 + Acyl-carrier protein (R10119, EC 2.3.1.179, 2.3.1.41). Catalysed by 3-oxoacyl-[acyl-carrier-protein] synthase I: fabB, HWV03_14820; 3-oxoacyl-[acyl-carrier-protein] synthase II: fabF, HWV03_14805.
7. 3-Ketopimeloyl-[acp] methyl ester <=> 3-Hydroxypimeloyl-[acp] methyl ester. 3-Ketopimeloyl-[acp] methyl ester + NADPH + H+ <=> 3-Hydroxypimeloyl-[acp] methyl ester + NADP+ (R10120, EC 1.1.1.100). Catalysed by 3-oxoacyl-[acyl-carrier protein] reductase: fabG, HWV03_12095.
8. 3-Hydroxypimeloyl-[acp] methyl ester <=> Enoylpimeloyl-[acp] methyl ester. 3-Hydroxypimeloyl-[acp] methyl ester <=> Enoylpimeloyl-[acp] methyl ester + H2O (R10121, EC 4.2.1.59). Catalysed by 3-hydroxyacyl-[acyl-carrier-protein] dehydratase: fabZ.
9. Enoylpimeloyl-[acp] methyl ester <=> Pimeloyl-[acyl-carrier protein] methyl ester. Reaction R10122.
10. Pimeloyl-[acyl-carrier protein] methyl ester <=> Pimeloyl-[acyl-carrier protein]. Pimeloyl-[acyl-carrier protein] methyl ester + H2O <=> Pimeloyl-[acyl-carrier protein] + Methanol (R09725, EC 3.1.1.85). Catalysed by pimeloyl-[acyl-carrier protein] methyl ester esterase: bioH (HWV03_00875).

## PreQ1 biosynthesis, GTP => 7-Aminomethyl-7-deazaguanine (module M00988, partly present)
1. GTP <=> Formamidopyrimidine nucleoside triphosphate. Reaction R00428 (folE), as in step 1 of module M00126.
2. Formamidopyrimidine nucleoside triphosphate <=> 2,5-Diaminopyrimidine nucleoside triphosphate. Reaction R05046 (folE), as in step 2 of module M00126.
3. 2,5-Diaminopyrimidine nucleoside triphosphate <=> 2,5-Diamino-6-(5'-triphosphoryl-3',4'-trihydroxy-2'-oxopentyl)-amino-4-oxopyrimidine. Reaction R05048 (folE), as in step 3 of module M00126.
4. 2,5-Diamino-6-(5'-triphosphoryl-3',4'-trihydroxy-2'-oxopentyl)-amino-4-oxopyrimidine <=> 7,8-Dihydroneopterin 3'-triphosphate. Reaction R04639 (folE), as in step 4 of module M00126.
5. 7,8-Dihydroneopterin 3'-triphosphate <=> 6-Carboxy-5,6,7,8-tetrahydropterin. Reaction R09959.
6. 6-Carboxy-5,6,7,8-tetrahydropterin <=> 7-Carboxy-7-carbaguanine. 6-Carboxy-5,6,7,8-tetrahydropterin <=> 7-Carboxy-7-carbaguanine + Ammonia (R10002, EC 4.3.99.3). Catalysed by 7-carboxy-7-deazaguanine synthase: queE (HWV03_10325).
7. 7-Carboxy-7-carbaguanine <=> 7-Cyano-7-carbaguanine. 2 ATP + Ammonia + 7-Carboxy-7-carbaguanine <=> 2 AMP + 2 Diphosphate + 7-Cyano-7-carbaguanine (R09978, EC 6.3.4.20). Catalysed by 7-cyano-7-deazaguanine synthase: queC (HWV03_15345).
8. 7-Cyano-7-carbaguanine <=> 7-Aminomethyl-7-carbaguanine. 7-Aminomethyl-7-carbaguanine + 2 NADP+ <=> 7-Cyano-7-carbaguanine + 2 NADPH + 2 H+ (R07605, EC 1.7.1.13). Catalysed by 7-cyano-7-deazaguanine reductase: queF (HWV03_02645).

## Photorespiration (module M00532, partly present)
1. D-Ribulose 1,5-bisphosphate <=> 2-Phosphoglycolate + 3-Phospho-D-glycerate. Reaction R03140.
2. 2-Phosphoglycolate <=> Glycolate. 2-Phosphoglycolate + H2O <=> Glycolate + Orthophosphate (R01334, EC 3.1.3.18). Catalysed by phosphoglycolate phosphatase: HWV03_02175.
3. Glycolate + Oxygen <=> Glyoxylate + Hydrogen peroxide. Reaction R00475.
4. Hydrogen peroxide => Oxygen. 2 Hydrogen peroxide <=> Oxygen + 2 H2O (R00009, EC 1.11.1.6). Catalysed by catalase: HWV03_13470.
5. From the product of step 3: Glyoxylate + L-Glutamate <=> 2-Oxoglutarate + Glycine. Glycine + 2-Oxoglutarate <=> Glyoxylate + L-Glutamate (R00372, EC 2.6.1.44). Catalysed by alanine-glyoxylate transaminase / serine-glyoxylate transaminase / serine-pyruvate transaminase: HWV03_00895.
* Alternative to step 5: Glyoxylate <=> Glycine. L-Alanine + Glyoxylate <=> Pyruvate + Glycine (R00369, EC 2.6.1.44). Catalysed by alanine-glyoxylate transaminase / serine-glyoxylate transaminase / serine-pyruvate transaminase: HWV03_00895.
6. Glycine <=> L-Serine. 5,10-Methylenetetrahydrofolate + Glycine + H2O <=> Tetrahydrofolate + L-Serine (R00945, EC 2.1.2.1). Catalysed by glycine hydroxymethyltransferase: HWV03_03355.
7. L-Serine + Glyoxylate <=> Hydroxypyruvate + Glycine (R00588, EC 2.6.1.45). Catalysed by alanine-glyoxylate transaminase / serine-glyoxylate transaminase / serine-pyruvate transaminase: HWV03_00895.
8. Hydroxypyruvate <=> D-Glycerate. Reaction R01388 or R01392.
9. D-Glycerate <=> 3-Phospho-D-glycerate. Reaction R01514.
10. From the product of step 7: Glycine <=> Ammonia. Reaction R01221 (gcvP, lpdA, HWV03_16135, gcvT, gcvH), as in step 4 of module M00621.

## Purine degradation, xanthine => urea (module M00546, partly present)
1. Xanthine <=> Urate. Reaction R02103 (xdhA, xdhB), as in step 7 of module M00958.
2. Urate <=> 5-Hydroxyisourate. Reaction R02106 or R09514.
3. 5-Hydroxyisourate <=> 5-Hydroxy-2-oxo-4-ureido-2,5-dihydro-1H-imidazole-5-carboxylate. 5-Hydroxyisourate + H2O <=> 5-Hydroxy-2-oxo-4-ureido-2,5-dihydro-1H-imidazole-5-carboxylate (R06601, EC 3.5.2.17). Catalysed by 5-hydroxyisourate hydrolase: uraH (HWV03_15735).
4. 5-Hydroxy-2-oxo-4-ureido-2,5-dihydro-1H-imidazole-5-carboxylate <=> (S)-Allantoin. 5-Hydroxy-2-oxo-4-ureido-2,5-dihydro-1H-imidazole-5-carboxylate <=> (S)-Allantoin + CO2 (R06604, EC 4.1.1.97). Catalysed by 2-oxo-4-hydroxy-4-carboxy-5-ureidoimidazoline decarboxylase: uraD (HWV03_15745).
5. (S)-Allantoin <=> Allantoate. (S)-Allantoin + H2O <=> Allantoate (R02425, EC 3.5.2.5). Catalysed by allantoinase: puuE (HWV03_15740).
6. Allantoate <=> Urea. Allantoate + H2O <=> (S)-Ureidoglycolate + Urea (R02422, EC 3.5.3.4). Catalysed by allantoicase: alc (HWV03_15750).

## Ornithine-ammonia cycle (module M00978, partly present)
1. Ammonia <=> L-Glutamine. ATP + L-Glutamate + Ammonia <=> ADP + Orthophosphate + L-Glutamine (R00253, EC 6.3.1.2). Catalysed by glutamine synthetase: HWV03_13610, glnA (HWV03_21725).
2. L-Glutamine <=> Carbamoyl phosphate. 2 ATP + L-Glutamine + HCO3- + H2O <=> 2 ADP + Orthophosphate + L-Glutamate + Carbamoyl phosphate (R00575, EC 6.3.5.5). Catalysed by carbamoyl-phosphate synthase large subunit: carB (HWV03_18325); carbamoyl-phosphate synthase small subunit: carA (HWV03_18330).
3. Carbamoyl phosphate <=> L-Citrulline. Reaction R01398 (HWV03_00650), as in step 1 of module M00844.
4. L-Citrulline <=> N-(L-Arginino)succinate. Reaction R01954 (HWV03_00655), as in step 2 of module M00844.
5. N-(L-Arginino)succinate <=> L-Arginine. Reaction R01086 (argH), as in step 3 of module M00844.
